AGORA2 Bacillus mycoides AH603: Vitamin B2 metabolism
Organism: Bacillus mycoides AH603
13 reactions and 20 genes.

1. 3,4-Dihydroxy-2-butanone-4-phosphate synthase, EC 4.1.99.12
   D-ribulose 5-phosphate(2-) → 3,4-dihydroxy-2-butanone 4-phosphate + Formate + proton  (cytosol)
   Genes: 526990.3.187_6.peg

2. riboflavin synthase, EC 2.5.1.9
   4-(1-D-Ribitylamino)-5-aminouracil + 3,4-dihydroxy-2-butanone 4-phosphate → 6,7-Dimethyl-8-(1-D-ribityl)lumazine + 2 Water + hydrogenphosphate  (cytosol)
   Genes: 526990.3.186_8.peg

3. riboflavin synthase, EC 2.5.1.9
   2 6,7-Dimethyl-8-(1-D-ribityl)lumazine → 4-(1-D-Ribitylamino)-5-aminouracil + Riboflavin  (cytosol)
   Genes: 526990.3.188_10.peg

4. Riboflavin Kinase, EC 2.7.1.26
   ATP + Riboflavin → ADP + FMN + proton  (cytosol)
   Genes: 526990.3.5774_17_19.peg

5. FMN Adenylyltransferase, EC 2.7.7.2
   ATP + FMN + proton → Flavin adenine dinucleotide oxidized + Diphosphate  (cytosol)
   Genes: 526990.3.5774_17_19.peg

6. diaminohydroxyphosphoribosylaminopryrimidine deaminase (25drapp), EC 3.5.4.26
   2,5-Diamino-6-(ribosylamino)-4-(3H)-pyrimidinone 5-phosphate + Water + proton → 5-Amino-6-(5-phosphoribosylamino)uracil + Ammonium  (cytosol)
   Genes: 526990.3.189_2_5.peg

7. 5-amino-6-(5-phosphoribosylamino)uracil reductase, EC 1.1.1.193
   5-Amino-6-(5-phosphoribosylamino)uracil + proton + Nicotinamide adenine dinucleotide phosphate - reduced → 5-Amino-6-(5-phosphoribitylamino)uracil + Nicotinamide adenine dinucleotide phosphate  (cytosol)
   Genes: 526990.3.189_2_5.peg

8. pyrimidine phosphatase, EC 3.1.3.-
   5-Amino-6-(5-phosphoribitylamino)uracil + Water → 4-(1-D-Ribitylamino)-5-aminouracil + hydrogenphosphate  (cytosol)

9. Ferroxidase, EC 1.16.3.1
   4 Fe2+ + 4 proton + O2 → 4 Fe3+ + 2 Water  (cytosol)
   Genes: BCERE0026_RS09175 or BCERE0026_RS23740

10. GTP cyclohydrolase II, EC 3.5.4.25
   GTP + 3 Water → 2,5-Diamino-6-hydroxy-4-(5-phosphoribosylamino)-pyrimidine + Formate + 2 proton + Diphosphate  (cytosol)
   Genes: 526990.3.187_6.peg

11. diaminohydroxyphosphoribosylaminopyrimidine deaminase, EC 3.5.4.26
   2,5-Diamino-6-hydroxy-4-(5-phosphoribosylamino)-pyrimidine + Water + proton → 5-Amino-6-(5-phosphoribosylamino)uracil + Ammonium  (cytosol)
   Genes: BCERE0026_RS19125 and BCERE0026_RS19125

12. GTP diphosphokinase, EC 2.7.6.5
   ATP + GTP → AMP + Guanosine 3-diphosphate 5-triphosphate + proton  (cytosol)
   Genes: BCERE0026_RS20420 or (BCERE0026_RS20720 or BCERE0026_RS26535 or WP_002069075.1 or BCERE0026_RS27100 or WP_002125951.1 or BCERE0026_RS05470 or WP_002067312.1 or WP_002067229.1 or WP_002069258.1)

13. 5-Nucleotidase (dTMP), EC 3.1.3.35, 3.1.3.5, 3.1.3.89
   Water + NMN → hydrogenphosphate + N-Ribosylnicotinamide  (cytosol)
   Genes: WP_033706728.1 or BCERE0026_RS19175